One subsystem of Lactobacillus plantarum strain CRL 1506 (Tjmoutinho/Lactobacillus), a genome-scale metabolic model of Lactiplantibacillus plantarum: 11 reactions and 7 genes.
The model file names no subsystems; reactions are grouped by the subsystem or pathway that their identifiers have in BiGG, VMH, KEGG or MetaCyc, so a group may be only a fragment of its pathway.

1. ATP:pantothenate 4'-phosphotransferase, EC 2.7.1.33
   ATP + PAN <=> ADP + H+ + 4-phosphopantothenate  (cytosol)
   Genes: 1590_._167_._peg_._556 or 1590_._167_._peg_._556

2. (R)-4'-Phosphopantothenate:L-cysteine ligase, EC 6.3.2.5
   CTP + L-Cysteine + 4-phosphopantothenate => PPi + CMP + 2 H+ + (R)-4'-Phosphopantothenoyl-L-cysteine  (cytosol)
   Genes: 1590_._167_._peg_._2419

3. ATP:pantothenate 4'-phosphotransferase, EC 2.7.1.33
   ATP + N-Pantothenoylcysteine <=> ADP + H+ + (R)-4'-Phosphopantothenoyl-L-cysteine  (cytosol)
   Genes: 1590_._167_._peg_._556

4. N-[(R)-4'-Phosphopantothenoyl]-L-cysteine carboxy-lyase, EC 4.1.1.36
   H+ + (R)-4'-Phosphopantothenoyl-L-cysteine => CO2 + Phosphopantetheine  (cytosol)
   Genes: 1590_._167_._peg_._2419 and 1590_._167_._peg_._2419

5. ATP:pantetheine-4'-phosphate adenylyltransferase, EC 2.7.7.3
   ATP + Phosphopantetheine <=> PPi + Dephospho-CoA  (cytosol)
   Genes: 1590_._167_._peg_._714

6. ATP:dephospho-CoA 3'-phosphotransferase, EC 2.7.1.24
   ATP + Dephospho-CoA => ADP + CoA + H+  (cytosol)
   Genes: 1590_._167_._peg_._827

7. ATP:pantothenate 4'-phosphotransferase, EC 2.7.1.33, 2.7.1.34
   ATP + Pantetheine <=> ADP + H+ + Phosphopantetheine  (cytosol)
   Genes: 1590_._167_._peg_._556

8. (R)-4'-Phosphopantothenate:L-cysteine ligase, EC 6.3.2.5, 6.3.2.51
   ATP + L-Cysteine + 4-phosphopantothenate => PPi + AMP + 2 H+ + (R)-4'-Phosphopantothenoyl-L-cysteine  (cytosol)
   Genes: 1590_._167_._peg_._2419

9. (R)-Pantoate:NADP+ 2-oxidoreductase, EC 1.1.1.169
   NADP + Pantoate <=> NADPH + H+ + 2-Dehydropantoate  (cytosol)
   Genes: (1590_._167_._peg_._2604 or 1590_._167_._peg_._2672) or (1590_._167_._peg_._2604 or 1590_._167_._peg_._2672)

10. 5,10-Methylenetetrahydrofolate:3-methyl-2-oxobutanoate hydroxymethyltransferase, EC 2.1.2.11
   H2O + 3-Methyl-2-oxobutanoate + 5-10-Methylenetetrahydrofolate <=> Tetrahydrofolate + 2-Dehydropantoate  (cytosol)
   Genes: 1590_._167_._peg_._2543

11. CoA:apo-[acyl-carrier-protein] pantetheinephosphotransferase, EC 2.7.8.-, 2.7.8.7
   CoA + apo-ACP => Adenosine 3-5-bisphosphate + ACP  (cytosol)

Genes: 1590_._167_._peg_._2419, 1590_._167_._peg_._827, 1590_._167_._peg_._714, 1590_._167_._peg_._556, 1590_._167_._peg_._2604, 1590_._167_._peg_._2672, 1590_._167_._peg_._2543

Subsystem: Pantothenate and CoA biosynthesis